# Cardiolipin Biosynthesis CL(i-13:0/i-14:0/i-22:0/i-15:0) (SMP0057835, PW058760)

Organism: Homo sapiens
Category: Metabolite Pathway / Disease

## Summary
Cardiolipin (CL) is an important component of the inner mitochondrial membrane where it constitutes about 20% of the total lipid composition. It is essential for the optimal function of numerous enzymes that are involved in mitochondrial energy metabolism. (Wikipedia) Cardiolipin biosynthesis occurs mainly in the mitochondria, but there also exists an alternative synthesis route for CDP-diacylglycerol that takes place in the endoplasmic reticulum. This second route may supplement this pathway. All membrane-localized enzymes are coloured dark green in the image. First, dihydroxyacetone phosphate (or glycerone phosphate) from glycolysis is used by the cytosolic enzyme glycerol-3-phosphate dehydrogenase [NAD(+)] to synthesize sn-glycerol 3-phosphate. Second, the mitochondrial outer membrane enzyme glycerol-3-phosphate acyltransferase esterifies an acyl-group to the sn-1 position of sn-glycerol 3-phosphate to form 1-acyl-sn-glycerol 3-phosphate (lysophosphatidic acid or LPA). Third, the enzyme 1-acyl-sn-glycerol-3-phosphate acyltransferase converts LPA into phosphatidic acid (PA or 1,2-diacyl-sn-glycerol 3-phosphate) by esterifying an acyl-group to the sn-2 position of the glycerol backbone. PA is then transferred to the inner mitochondrial membrane to continue cardiolipin synthesis. Fourth, magnesium-dependent phosphatidate cytidylyltransferase catalyzes the conversion of PA into CDP-diacylglycerol. Fifth, CDP-diacylglycerol--glycerol-3-phosphate 3-phosphatidyltransferase synthesizes phosphatidylglycerophosphate (PGP). Sixth, phosphatidylglycerophosphatase and protein-tyrosine phosphatase dephosphorylates PGP to form phosphatidylglycerol (PG). Last, cardiolipin synthase catalyzes the synthesis of cardiolipin by transferring a phosphatidyl group from a second CDP-diacylglycerol to PG. It requires a divalent metal cation cofactor. Newly synthesized cardiolipins undergo remodeling, a process carried out by the enzyme tafazzin. A mutated tafazzin gene disrupts this post-synthetic remodeling and causes Barth syndrome (BTHS), an X-linked human disease (PMID: 16973164). BTHS patients seem to lack acyl specificity and consequently, many potential cardiolipin species can exist (PMID: 16226238).

## Steps
1. NADH + Dihydroxyacetone phosphate + Hydrogen Ion => NAD + Glycerol 3-phosphate; catalyst: Glycerol-3-phosphate dehydrogenase [NAD(+)], cytoplasmic (GPD1)
2. Isotridecanoyl-CoA + Glycerol 3-phosphate => Coenzyme A + LPA(i-13:0/0:0); catalyst: Glycerol-3-phosphate acyltransferase 1, mitochondrial (GPAM)
3. LPA(i-13:0/0:0) + Isotetradecanoyl-CoA => Coenzyme A + PA(i-13:0/i-14:0); catalyst: 1-acyl-sn-glycerol-3-phosphate acyltransferase epsilon (AGPAT5)
4. Cytidine triphosphate + PA(i-13:0/i-14:0) => CDP-DG(i-13:0/i-14:0) + Pyrophosphate; catalyst: Phosphatidate cytidylyltransferase 2 (CDS2); EC 2.7.7.41
5. CDP-DG(i-13:0/i-14:0) + Glycerol 3-phosphate => Cytidine monophosphate + PGP(i-13:0/i-14:0); catalyst: CDP-diacylglycerol--glycerol-3-phosphate 3-phosphatidyltransferase, mitochondrial (PGS1); EC 2.7.8.5
6. Water + PGP(i-13:0/i-14:0) => Phosphate + PG(i-13:0/i-14:0); catalyst: Phosphatidylglycerophosphatase and protein-tyrosine phosphatase 1 (PTPMT1)
7. CDP-DG(i-22:0/i-15:0) + PG(i-13:0/i-14:0) => Cytidine monophosphate + CL(i-13:0/i-14:0/i-22:0/i-15:0); catalyst: Cardiolipin synthase (CRLS1)

## Linked pathways
Glycolysis via Dihydroxyacetone phosphate

## Proteins
Phosphatidate cytidylyltransferase 2 (CDS2, O95674); Cardiolipin synthase (CRLS1, Q9UJA2); CDP-diacylglycerol--glycerol-3-phosphate 3-phosphatidyltransferase, mitochondrial (PGS1, Q32NB8); Glycerol-3-phosphate acyltransferase 1, mitochondrial (GPAM, Q9HCL2); Glycerol-3-phosphate dehydrogenase [NAD(+)], cytoplasmic (GPD1, P21695); Phosphatidylglycerophosphatase and protein-tyrosine phosphatase 1 (PTPMT1, Q8WUK0); 1-acyl-sn-glycerol-3-phosphate acyltransferase epsilon (AGPAT5, Q9NUQ2)

## Metabolites
CDP-DG(i-13:0/i-14:0); CDP-DG(i-22:0/i-15:0); CL(i-13:0/i-14:0/i-22:0/i-15:0); Coenzyme A; Cytidine monophosphate; Cytidine triphosphate; Dihydroxyacetone phosphate; Glycerol 3-phosphate; Hydrogen Ion; Isotetradecanoyl-CoA; Isotridecanoyl-CoA; LPA(i-13:0/0:0); NAD; NADH; PA(i-13:0/i-14:0); PG(i-13:0/i-14:0); PGP(i-13:0/i-14:0); Phosphate; Pyrophosphate; Water

## References
PMID 16678169, PMID 21173190, PMID 22409430, PMID 18238778, PMID 16460752, PMID 24549054, PMID 7772607, PMID 14702039, PMID 17974005